Valine, leucine, and isoleucine metabolism in an organism or community that the file does not name
Subsystem of SRR9205655.asm1 (Gibbons-Lab/2021_microbiome_course_data), a genome-scale metabolic model of an organism or community that the file does not name. It holds 21 reactions and 21 genes.
The model file names no subsystems; reactions are grouped by the subsystem or pathway that their identifiers have in BiGG, VMH, KEGG or MetaCyc, so a group may be only a fragment of its pathway.

1. Dihydroxy-acid dehydratase (2,3-dihydroxy-3-methylbutanoate) (DHAD1), EC 4.2.1.9
   (R)-2,3-Dihydroxy-3-methylbutanoate => 3-Methyl-2-oxobutanoate + H2O  (cytosol)
   Genes: k141_118_244
   Rhea 24809, 24810; KEGG R04441; MetaNetX MNXR97358

2. 2-isopropylmalate synthase (IPPS), EC 2.3.3.13
   3-Methyl-2-oxobutanoate + Acetyl-CoA + H2O => 3-Carboxy-3-hydroxy-4-methylpentanoate + CoA + H+  (cytosol)
   Genes: k141_20_2 or k141_20_5
   Rhea 21524, 21525; KEGG R01213; MetaNetX MNXR100879

3. 2-isopropylmalate hydratase (IPPMIb), EC 4.2.1.33
   2-Isopropylmaleate + H2O <=> 3-Carboxy-3-hydroxy-4-methylpentanoate  (cytosol)
   Genes: k141_20_3 or k141_20_4 or (k141_20_3 and k141_20_4)
   Rhea 16293, 16294; KEGG R03968; MetaNetX MNXR100826

4. Valine transaminase (VALTA), EC 2.6.1.42, 2.6.1.6
   2-Oxoglutarate + L-Valine <=> 3-Methyl-2-oxobutanoate + L-Glutamate  (cytosol)
   Genes: k141_38_63 or k141_97_29
   Rhea 24813, 24814; KEGG R01214; MetaNetX MNXR96230

5. Valine-pyruvate aminotransferase (VPAMTr), EC 2.6.1.66
   3-Methyl-2-oxobutanoate + L-Alanine <=> Pyruvate + L-Valine  (cytosol)
   Genes: k141_108_32
   Rhea 22912, 22913; KEGG R01215; MetaNetX MNXR105217

6. 2-aceto-2-hydroxybutanoate synthase (ACHBS), EC 2.2.1.6
   2-Oxobutanoate + H+ + Pyruvate => (S)-2-Aceto-2-hydroxybutanoate + CO2  (cytosol)
   Genes: k141_112_21 or k141_118_243 or k141_20_42 or k141_63_48 or (k141_118_243 and k141_63_48) or (k141_20_42 and k141_63_48)
   Rhea 27654, 27655; KEGG R08648; MetaNetX MNXR95260

7. Ketol-acid reductoisomerase (2-Acetolactate) (KARA2), EC 1.1.1.86
   (S)-2-Aceto-2-hydroxybutanoate + H+ + NADPH <=> (R)-2,3-Dihydroxy-3-methylpentanoate + NADP+  (cytosol)
   Genes: k141_118_240
   Rhea 13493, 13494; MetaNetX MNXR100902

8. Dihydroxy-acid dehydratase (2,3-dihydroxy-3-methylpentanoate) (DHAD2), EC 4.2.1.9
   (R)-2,3-Dihydroxy-3-methylpentanoate => (S)-3-Methyl-2-oxopentanoate + H2O  (cytosol)
   Genes: k141_118_244
   Rhea 27694, 27695; KEGG R05070; MetaNetX MNXR97359

9. Isoleucine transaminase (ILETA), EC 2.6.1.42
   2-Oxoglutarate + L-Isoleucine <=> (S)-3-Methyl-2-oxopentanoate + L-Glutamate  (cytosol)
   Genes: k141_38_63
   Rhea 24801, 24802; KEGG R02199; MetaNetX MNXR96228

10. Leucine transaminase (LEUTA), EC 2.6.1.42, 2.6.1.6, 2.6.1.67
   2-Oxoglutarate + L-Leucine <=> 4-Methyl-2-oxopentanoate + L-Glutamate  (cytosol)
   Genes: k141_38_63
   Rhea 18321, 18322; KEGG R01090; MetaNetX MNXR96229

11. Leucine transaminase (irreversible) (LEUTAi), EC 2.6.1.42, 2.6.1.6, 2.6.1.67
   4-Methyl-2-oxopentanoate + L-Glutamate => 2-Oxoglutarate + L-Leucine  (cytosol)
   Genes: k141_38_21
   Rhea 18321, 18322; KEGG R01090; MetaNetX MNXR96229

12. Acetolactate synthase (ACLS), EC 2.2.1.6
   H+ + 2 Pyruvate => (S)-2-Acetolactate + CO2  (cytosol)
   Genes: k141_112_21 or k141_118_243 or k141_20_42 or k141_63_48 or (k141_118_243 and k141_63_48) or (k141_20_42 and k141_63_48)
   Rhea 25249, 25250; KEGG R00226; MetaNetX MNXR95271

13. Ketol-acid reductoisomerase (2,3-dihydroxy-3-methylbutanoate) (KARA1), EC 1.1.1.383, 1.1.1.86
   (R)-2,3-Dihydroxy-3-methylbutanoate + NADP+ <=> (S)-2-Acetolactate + H+ + NADPH  (cytosol)
   Genes: k141_118_240
   Rhea 22068, 22069; KEGG R04439; MetaNetX MNXR97523

14. IBHH
   2 methylbutyraldehyde + NADH <=> H+ + Isobutanol + NAD+  (cytosol)
   Genes: k141_30_109

15. 3-isopropylmalate dehydrogenase (IPMD), EC 1.1.1.85
   3-Carboxy-2-hydroxy-4-methylpentanoate + NAD+ => 3-Carboxy-4-methyl-2-oxopentanoate + H+ + NADH  (cytosol)
   Genes: k141_118_237 or k141_20_6
   Rhea 10892, 10893; KEGG R04426; MetaNetX MNXR100878

16. 2-Oxo-4-methyl-3-carboxypentanoate decarboxylation (OMCDC), EC 1.1.1.85
   3-Carboxy-4-methyl-2-oxopentanoate + H+ => 4-Methyl-2-oxopentanoate + CO2  (cytosol)
   Genes: k141_118_237 or k141_20_6 (can also be spontaneous)
   Rhea 25078, 25079; KEGG R01652; MetaNetX MNXR102180

17. 3-isopropylmalate dehydratase (IPPMIa), EC 4.2.1.33
   3-Carboxy-2-hydroxy-4-methylpentanoate <=> 2-Isopropylmaleate + H2O  (cytosol)
   Genes: k141_20_3 or k141_20_4 or (k141_20_3 and k141_20_4)
   Rhea 10676, 10677; KEGG R04001; MetaNetX MNXR100827

18. Isovaleryl CoA synthetase (IVCS)
   3-Methylbutanoic acid + ATP + CoA => AMP + Isovaleryl-CoA + Diphosphate  (cytosol)
   Genes: k141_78_23

19. MB2CFO
   FAD + 2-methylbutanoyl-CoA => Trans-2-Methylbut-2-enoyl-CoA + FADH2 + 4 H+  (cytosol)
   Genes: k141_20_57

20. L-threonine deaminase (THRD_L), EC 4.3.1.19
   L-Threonine => 2-Oxobutanoate + Ammonium  (cytosol)
   Genes: k141_10_48 or k141_118_243 or k141_15_20
   Rhea 22108, 22109; KEGG R00996; MetaNetX MNXR104714

21. Isoleucine biosynthesi step i (ilvg)
   2-Oxobutanoate + Hydroxy ethyl Thiamin diphosphate => (S)-2-Aceto-2-hydroxybutanoate + Thiamine diphosphate  (cytosol)
   Genes: k141_118_243
   MetaNetX MNXR105294